coenzyme A biosynthesis I (prokaryotic) in an organism or community that the file does not name
Subsystem of BH (cumbof/muODE), a genome-scale metabolic model of an organism or community that the file does not name. It holds 4 reactions and 2 genes.

1. (R)-4'-Phosphopantothenate:L-cysteine ligase (rxn09177_c0), EC 6.3.2.5
   CTP + L-Cysteine + 4-phosphopantothenate → PPi + 2 H+ + CMP + (R)-4'-Phosphopantothenoyl-L-cysteine  (cytosol)
   Genes: CP136423_1_1293

2. N-[(R)-4'-Phosphopantothenoyl]-L-cysteine carboxy-lyase (rxn02341_c0), EC 4.1.1.36
   H+ + (R)-4'-Phosphopantothenoyl-L-cysteine → CO2 + Phosphopantetheine  (cytosol)
   Genes: CP136423_1_1293

3. ATP:pantetheine-4'-phosphate adenylyltransferase (rxn02175_c0), EC 2.7.7.3
   ATP + Phosphopantetheine ⇌ PPi + Dephospho-CoA  (cytosol)
   Genes: CP136423_1_1659

4. (R)-4'-Phosphopantothenate:L-cysteine ligase (rxn12512_c0), EC 6.3.2.5
   ATP + L-Cysteine + 4-phosphopantothenate → PPi + 2 H+ + AMP + (R)-4'-Phosphopantothenoyl-L-cysteine  (cytosol)
   Genes: CP136423_1_1293